miBC2022_Adlercreutzia_murintestinalis_DSM112345-draft (thh32/MiMiC2): C4 photosynthetic carbon assimilation cycle, PEPCK type
Organism: an organism or community that the file does not name
10 reactions and 7 genes.

- NADP + L-Malate -> CO2 + Pyruvate + NADPH in the cytosol. (S)-Malate:NADP+ oxidoreductase(oxaloacetate-decarboxylating) (EC 1.1.1.40), encoded by NODE_5_length_114693_cov_14.935855_103699_104799.
- 2-Oxoglutarate + L-Aspartate <-> L-Glutamate + Oxaloacetate in the cytosol. L-Aspartate:2-oxoglutarate aminotransferase (EC 2.6.1.1), encoded by NODE_23_length_30462_cov_14.900444_18678_17551.
- 2-Oxoglutarate + L-Phenylalanine <-> L-Glutamate + Phenylpyruvate in the cytosol. L-Phenylalanine:2-oxoglutarate aminotransferase (EC 2.6.1.1, 2.6.1.57, 2.6.1.27), encoded by NODE_12_length_66642_cov_15.469842_31195_32427 or NODE_23_length_30462_cov_14.900444_18678_17551 or NODE_4_length_115704_cov_15.008121_91026_92030.
- 2-Oxoglutarate + L-Tyrosine <-> L-Glutamate + p-hydroxyphenylpyruvate in the cytosol. L-Tyrosine:2-oxoglutarate aminotransferase (EC 2.6.1.1), encoded by NODE_23_length_30462_cov_14.900444_18678_17551 or NODE_4_length_115704_cov_15.008121_91026_92030.
- 2-Oxoglutarate + L-Cysteine <-> L-Glutamate + Mercaptopyruvate in the cytosol. L-Cysteine:2-oxoglutarate aminotransferase (EC 2.6.1.1), encoded by NODE_23_length_30462_cov_14.900444_18678_17551.
- 2-Oxoglutarate + L-Cysteate <-> L-Glutamate + 3-Sulfopyruvate in the cytosol. L-Cysteate:2-oxoglutarate aminotransferase (EC 2.6.1.1), encoded by NODE_23_length_30462_cov_14.900444_18678_17551.
- 2-Oxoglutarate + 3-Sulfinoalanine <-> L-Glutamate + 3-Sulfinopyruvate in the cytosol. 3-Sulfino-L-alanine:2-oxoglutarate aminotransferase (EC 2.6.1.1), encoded by NODE_23_length_30462_cov_14.900444_18678_17551.
- 2-Oxoglutarate + (2S,4R)-2-amino-4-hydroxypentanedioate <-> L-Glutamate + (2R)-2-hydroxy-4-oxopentanedioate in the cytosol. L-erythro-4-Hydroxyglutamate:2-oxoglutarate aminotransferase (EC 2.6.1.1), encoded by NODE_23_length_30462_cov_14.900444_18678_17551.
- H+ + Oxaloacetate -> CO2 + Pyruvate in the cytosol. oxaloacetate carboxy-lyase (pyruvate-forming) (EC 4.1.1.112, 4.1.1.3, 7.2.4.2), encoded by NODE_3_length_125687_cov_15.087445_94361_96151 or NODE_3_length_125687_cov_15.087445_94352_95677 or NODE_5_length_114693_cov_14.935855_103699_104799.
- ATP + Oxaloacetate -> CO2 + ADP + Phosphoenolpyruvate in the cytosol. ATP:oxaloacetate carboxy-lyase (transphosphorylating;phosphoenolpyruvate-forming) (EC 4.1.1.49), encoded by NODE_9_length_89187_cov_16.602491_82325_83839.

Genes: NODE_5_length_114693_cov_14.935855_103699_104799, NODE_3_length_125687_cov_15.087445_94361_96151, NODE_3_length_125687_cov_15.087445_94352_95677, NODE_9_length_89187_cov_16.602491_82325_83839, NODE_23_length_30462_cov_14.900444_18678_17551, NODE_12_length_66642_cov_15.469842_31195_32427, NODE_4_length_115704_cov_15.008121_91026_92030